Fatty acid elongation in Latilactobacillus sakei
Subsystem of Lactobacillus sakei strain J54 (Tjmoutinho/Lactobacillus), a genome-scale metabolic model of Latilactobacillus sakei. It holds 6 reactions and 1 gene.
The model file names no subsystems; reactions are grouped by the subsystem or pathway that their identifiers have in BiGG, VMH, KEGG or MetaCyc, so a group may be only a fragment of its pathway.

reaction | equation | compartment | EC | gene rule | PMID
rxn03248_c: Hexanoyl-CoA:acetyl-CoA C-acyltransferase | Acetyl-CoA + Hexanoyl-CoA <-> CoA + 3-Oxooctanoyl-CoA | cytosol | 2.3.1.16 | 1599__SBML_DOTGSBML_DOT__peg_._1553 | -
rxn02680_c: Octanoyl-CoA:acetyl-CoA C-acyltransferase | Acetyl-CoA + Octanoyl-CoA <-> CoA + 3-Oxodecanoyl-CoA | cytosol | 2.3.1.16 | 1599__SBML_DOTGSBML_DOT__peg_._1553 | -
rxn02804_c: myristoyl-CoA:acetylCoA C-myristoyltransferase | Acetyl-CoA + Myristoyl-CoA <-> CoA + 3-Oxopalmitoyl-CoA | cytosol | 2.3.1.155, 2.3.1.16 | 1599__SBML_DOTGSBML_DOT__peg_._1553 | -
rxn03243_c: Decanoyl-CoA:acetyl-CoA C-acyltransferase | Acetyl-CoA + Decanoyl-CoA <-> CoA + 3-Oxododecanoyl-CoA | cytosol | 2.3.1.16 | 1599__SBML_DOTGSBML_DOT__peg_._1553 | -
rxn00874_c: butanoyl-CoA:acetyl-CoA C-butanoyltransferase | Acetyl-CoA + Butyryl-CoA <-> CoA + 3-Oxohexanoyl-CoA | cytosol | 2.3.1.16, 2.3.1.9 | 1599__SBML_DOTGSBML_DOT__peg_._1553 or 1599__SBML_DOTGSBML_DOT__peg_._1553 | -
rxn06510_c: Lauroyl-CoA:acetyl-CoA C-acyltransferase | Acetyl-CoA + Lauroyl-CoA <-> CoA + 3-Oxotetradecanoyl-CoA | cytosol | 2.3.1.16 | 1599__SBML_DOTGSBML_DOT__peg_._1553 | -